One subsystem of EMBL GEMs Oceanobacillus picturae S1, a genome-scale metabolic model of Oceanobacillus picturae S1: 8 reactions and 9 genes.
The model file names no subsystems; reactions are grouped by the subsystem or pathway that their identifiers have in BiGG, VMH, KEGG or MetaCyc, so a group may be only a fragment of its pathway.

1. Alkaline phosphatase  Dihydroneopterin, EC 3.1.3.1
   2-Amino-4-hydroxy-6-(erythro-1,2,3-trihydroxypropyl)dihydropteridine triphosphate + 3 H2O → Dihydroneopterin + 2 H+ + 3 Phosphate  (cytosol)
   Genes: WP_036574330.1

2. Dihydrofolate reductase
   7,8-Dihydrofolate + NADP+ ⇌ NADPH + Folate  (cytosol)
   Genes: WP_036572890.1

3. Formate-tetrahydrofolate ligase, EC 6.3.4.3
   ATP + Formate + 5,6,7,8-Tetrahydrofolate → 10-Formyltetrahydrofolate + ADP + Phosphate  (cytosol)
   Genes: WP_081779339.1

4. Methenyltetrahydrofolate cyclohydrolase, EC 3.5.4.9
   H2O + 5,10-Methenyltetrahydrofolate ⇌ 10-Formyltetrahydrofolate + H+  (cytosol)
   Genes: WP_036572665.1 or WP_081779339.1

5. Glycolaldehyde dehydrogenase, EC 1.2.1.21
   Glycolaldehyde + H2O + NAD+ → Glycolate + 2 H+ + NADH  (cytosol)
   Genes: WP_036573674.1 or WP_036575164.1 or WP_081779336.1

6. 2-amino-4-hydroxy-6-hydroxymethyldihydropteridine diphosphokinase
   ATP + 2 Amino 4 hydroxy 6 hydroxymethyl 7 8 dihydropteridine → AMP + H+ + 2 Amino 4 hydroxy 6 hydroxymethyl 7 8 dihydropteridine diphosphate  (cytosol)
   Genes: WP_036578247.1

7. Dihydropteroate synthase, EC 2.5.1.15
   4-Aminobenzoate + 2 Amino 4 hydroxy 6 hydroxymethyl 7 8 dihydropteridine diphosphate → Dihydropteroate + Diphosphate  (cytosol)
   Genes: WP_081779489.1

8. Methylenetetrahydrofolate dehydrogenase (NADP), EC 1.5.1.5
   5,10-Methylenetetrahydrofolate + NADP+ ⇌ 5,10-Methenyltetrahydrofolate + NADPH  (cytosol)
   Genes: WP_036572665.1

Genes: WP_036574330.1, WP_036572890.1, WP_081779489.1, WP_081779339.1, WP_036573674.1, WP_036575164.1, WP_081779336.1, WP_036578247.1, WP_036572665.1

Subsystem: Folate Metabolism